Vitamin E metabolism in Homo sapiens
Subsystem of simpleRev_recon3 (sysbiolux/ISB705MetabolicNetworkModeling), a genome-scale metabolic model of Homo sapiens. It holds 5 reactions.

reaction | equation | compartment | EC | gene rule | PMID
RE2327C: RE2327 | Ubiquinone-10 + Alpha-Tocopheryl Hydroquinone <=> Ubiquinol-10 + Alpha-Tocopheryl Quinone | cytosol | 1.14.99.10 | - | 9223282
HMR_6500: HMR 6500 | Ubiquinone-10 [mitochondrion] + Alpha-Tocopheryl Hydroquinone [cytosol] <=> Ubiquinol-10 [mitochondrion] + Alpha-Tocopheryl Quinone [cytosol] | several | 2.6.1.1, 2.6.1.7 | - | 9223282
RE2705C: RE2705 | 5-Nitro-Gama-Tocopherol => Nitrite + Gama-Tocopheroxyl Radical | cytosol | - | - | 11890747, 9789014
HMR_6456: HMR 6456 | H+ + Gama-Tocopheroxyl Radical => (+)-Gama-Tocopherol | cytosol | 2.6.1.1 | - | 9789014
RE2948C: RE2948 | H+ + (+)-Gama-Tocopherol + Peroxynitrite => H2O + 5-Nitro-Gama-Tocopherol | cytosol | - | - | 11890747